One subsystem of Lactobacillus fermentum strain MTCC 25067 (Tjmoutinho/Lactobacillus), a genome-scale metabolic model of Limosilactobacillus fermentum: 3 reactions and 2 genes.
The model file names no subsystems; reactions are grouped by the subsystem or pathway that their identifiers have in BiGG, VMH, KEGG or MetaCyc, so a group may be only a fragment of its pathway.

1. (S)-3-Hydroxybutanoyl-CoA:NADP+ oxidoreductase, EC 1.1.1.157
   NADP + (S)-3-Hydroxybutyryl-CoA ⇌ NADPH + H+ + Acetoacetyl-CoA  (cytosol)
   Genes: 1613_._155_._peg_._1067 or 1613_._155_._peg_._1067

2. 4-Carboxymuconolactone carboxy-lyase, EC 4.1.1.44
   H+ + 4-Carboxymuconolactone → CO2 + 3-oxoadipate-enol-lactone  (cytosol)
   Genes: 1613_._155_._peg_._1215

3. 4-hydroxybenzoate,NADPH:oxygen oxidoreductase (1-hydroxylating, decarboxylating), EC 1.14.13.64
   H2O + NADP + CO2 + Quinol → NADPH + O2 + 2 H+ + 4-Hydroxybenzoate  (cytosol)

Genes: 1613_._155_._peg_._1067, 1613_._155_._peg_._1215

Subsystem: Benzoate degradation